GCA_013009555.1 (dienerlab/2026_strain_course): pyridoxal 5'-phosphate salvage I
Organism: an organism or community that the file does not name
5 reactions and 1 gene.

reaction | equation | compartment | EC | gene rule | PMID
rxn00208_c0: Pyridoxamine-5'-phosphate:oxygen oxidoreductase (deaminating) | H2O + O2 + Pyridoxamine phosphate => NH3 + H2O2 + Pyridoxal phosphate | cytosol | 1.4.3.5 | CP046176_1_1723 | -
rxn09071_c0: pyridoxine 5'-phosphate oxidase (anaerboic | NAD + Pyridoxine phosphate <=> H+ + NADH + Pyridoxal phosphate | cytosol | 1.4.3.5 | CP046176_1_1723 | -
rxn00209_c0: Pyridoxine 5-phosphate:oxygen oxidoreductase (deaminating) | O2 + Pyridoxine phosphate => H2O2 + Pyridoxal phosphate | cytosol | 1.4.3.5 | CP046176_1_1723 | -
rxn01251_c0: Pyridoxamine:oxygen oxidoreductase (deaminating) | H2O + O2 + PM => NH3 + H2O2 + Pyridoxal | cytosol | 1.4.3.5 | CP046176_1_1723 | -
rxn01252_c0: Pyridoxine:oxygen oxidoreductase (deaminating) | O2 + Pyridoxol => H2O2 + Pyridoxal | cytosol | 1.4.3.5 | CP046176_1_1723 | -